One subsystem of filtered-Reactions.tbl (DriesClose/Validation-PaRMMoSaHN), a genome-scale metabolic model of an organism or community that the file does not name: 4 reactions and 2 genes.

1. O-phospho-L-serine phosphohydrolase, EC 3.1.3.3
   H2O + phosphoserine → Phosphate + L-Serine  (cytosol)
   Genes: MAHDIM_03525

2. D-O-Phosphoserine phosphohydrolase, EC 3.1.3.3
   H2O + D-O-Phosphoserine → Phosphate + D-Serine  (cytosol)
   Genes: MAHDIM_03525

3. 3-Phosphoserine:2-oxoglutarate aminotransferase, EC 2.6.1.52
   2-Oxoglutarate + phosphoserine ⇌ L-Glutamate + 3-Phosphonooxypyruvate  (cytosol)
   Genes: MAHDIM_03515

4. O-Phospho-4-hydroxy-L-threonine:2-oxoglutarate aminotransferase, EC 2.6.1.52
   2-Oxoglutarate + 4-(Phosphonooxy)-threonine ⇌ L-Glutamate + 2-Oxo-3-hydroxy-4-phosphobutanoate  (cytosol)
   Genes: MAHDIM_03515

Subsystem: L-serine biosynthesis I